Starch and sucrose metabolism in Enterococcus faecalis DENG1
Subsystem of 1287066.3 (emmamglass/PATHGENN), a genome-scale metabolic model of Enterococcus faecalis DENG1. It holds 15 reactions and 26 genes.
The model file names no subsystems; reactions are grouped by the subsystem or pathway that their identifiers have in BiGG, VMH, KEGG or MetaCyc, so a group may be only a fragment of its pathway.
Identifiers like efi:OG1RF_11319 are KEGG genes, often of other species, which seem to stand in for this genome's matching genes.

1. R06088 (rxn28256_c), EC 3.2.1.20, 3.2.1.26, 3.2.1.48
   Sucrose + H2O ⇌ ALPHA-D-GLUCOSE + FRUCTOSE  (cytosol)
   Genes: efi:OG1RF_11319 or efn:DENG_01770 or gwc:GWCH70_0704 or efn:DENG_01509

2. Maltose:phosphate 1-beta-D-glucosyltransferase (rxn15222_c), EC 2.4.1.8
   beta-D-Glucose 1-phosphate + ALPHA-D-GLUCOSE → Phosphate + Maltose  (cytosol)
   Genes: efl:EF62_1330

3. Protein-N(pai)-phosphohistidine:sugar N(pai)-phosphotransferase (rxn15449_c), EC 2.7.1.69
   Maltose + Protein N-pros-phosphohistidine ⇌ maltose-6-phosphate + Protein histidine  (cytosol)
   Genes: efl:EF62_1331 or efl:EF62_0417 or efl:EF62_0909 or efn:DENG_02396

4. R06212 (rxn15604_c), EC 2.7.1.69
   Sucrose + Protein N-pros-phosphohistidine ⇌ 6-Phosphosucrose + Protein histidine  (cytosol)
   Genes: efa:EF1601 or rus:RBI_I00666 or efn:DENG_02392 or cpat:CLPA_c29830

5. Beta-Fructofuranosidase (rxn30018_c), EC 3.2.1.26
   6-Phosphosucrose + H2O ⇌ D-glucose-6-phosphate + D-Fructose  (cytosol)
   Genes: efi:OG1RF_11319

6. rxn11965 (rxn11965_c), EC 2.7.1.69
   TRHL + Protein N-pros-phosphohistidine ⇌ Trehalose 6-phosphate + Protein histidine  (cytosol)
   Genes: efl:EF62_0909 or efa:EF2213 or efn:DENG_02396

7. maltose glucohydrolase (rxn32595_c), EC 3.2.1.20
   H2O + Maltose ⇌ 2 ALPHA-D-GLUCOSE  (cytosol)
   Genes: efn:DENG_01770 or gwc:GWCH70_0704 or efn:DENG_01509

8. Isomaltose 6-alpha-D-glucanohydrolase (rxn15233_c), EC 3.2.1.10
   Brachiose + H2O ⇌ beta-D-Glucose + ALPHA-D-GLUCOSE  (cytosol)
   Genes: cbe:Cbei_0735

9. Cellobiose Glucohydrolase (rxn33580_c), EC 3.2.1.21
   CELB + H2O ⇌ 2 beta-D-Glucose  (cytosol)
   Genes: noa:BKM31_32915 or efn:DENG_01383

10. Cellobiose:Phosphate Alpha-D-Glucosyltransferase (rxn15098_c), EC 2.4.1.20
   Glucose-1-phosphate + beta-D-Glucose → beta-Cellobiose + Phosphate  (cytosol)
   Genes: rim:ROI_29110

11. Hexokinase (rxn38344_c), EC 2.7.1.1, 2.7.1.4
   ATP + FRUCTOSE ⇌ ADP + H+ + 6-O-phosphonato-beta-D-fructofuranose  (cytosol)
   Genes: efa:EF1179

12. 1,4-alpha-D-Glucan:orthophosphate alpha-D-glucosyltransferase (rxn31426_c), EC 2.4.1.1
   Glucose-1-phosphate + Amylose ⇌ Starch + Phosphate  (cytosol)
   Genes: theu:HPC62_18380

13. D-Glucoside glucohydrolase (rxn06403_c), EC 3.2.1.21
   D-Glucoside + H2O ⇌ ROH + D-Glucose  (cytosol)
   Genes: noa:BKM31_32915 or efn:DENG_01383

14. Alpha,Alpha-Trehalase (Vacuolar) (rxn30442_c), EC 3.2.1.28
   TRHL + H2O ⇌ 2 D-Glucose  (cytosol)
   Genes: frt:F7308_0998 or nhl:Nhal_3182

15. beta-D-Glucose 1-phosphate 1,6-phosphomutase (rxn01967_c), EC 5.4.2.6
   beta-D-Glucose 1-phosphate ⇌ beta-D-Glucose 6-phosphate  (cytosol)
   Genes: cbut:ATN24_19360 or efa:EF0956 or efl:EF62_0230 or stc:str0379